One subsystem of Ecoli2011-iJO1366 (ankueken/network_reduction_by_balanced_complexes), a genome-scale metabolic model of an organism or community that the file does not name: 29 reactions.
The model file names no subsystems; reactions are grouped by the subsystem or pathway that their identifiers have in BiGG, VMH, KEGG or MetaCyc, so a group may be only a fragment of its pathway.

1. Enolase, EC 4.2.1.11
   D-Glycerate 2-phosphate -> H2O + Phosphoenolpyruvate  (cytosol)

2. Pyruvate kinase, EC 2.7.1.40
   ADP C10H12N5O10P2 + H+ + Phosphoenolpyruvate -> ATP C10H12N5O13P3 + Pyruvate  (cytosol)

3. Pyruvate dehydrogenase, EC 1.2.1, 1.2.1.51, 1.2.4.1
   CoA + NAD+ + Pyruvate -> Acetyl-CoA + CO2 + NADH  (cytosol)

4. Phosphoenolpyruvate synthase, EC 2.7.9.2
   ATP C10H12N5O13P3 + H2O + Pyruvate -> AMP C10H12N5O7P + 2 H+ + Phosphoenolpyruvate + Phosphate  (cytosol)

5. Enolase, EC 4.2.1.11
   H2O + Phosphoenolpyruvate -> D-Glycerate 2-phosphate  (cytosol)

6. Phosphoglycerate mutase, EC 5.4.2.1, 5.4.2.11, 5.4.2.12
   D-Glycerate 2-phosphate -> 3-Phospho-D-glycerate  (cytosol)

7. Phosphoglycerate kinase, EC 2.7.2.3
   3-Phospho-D-glycerate + ATP C10H12N5O13P3 -> 3-Phospho-D-glyceroyl phosphate + ADP C10H12N5O10P2  (cytosol)

8. Glyceraldehyde-3-phosphate dehydrogenase, EC 1.2.1.12, 1.2.1.59
   3-Phospho-D-glyceroyl phosphate + H+ + NADH -> Glyceraldehyde 3-phosphate + NAD+ + Phosphate  (cytosol)

9. Glyceraldehyde-3-phosphate dehydrogenase, EC 1.2.1.12, 1.2.1.59
   Glyceraldehyde 3-phosphate + NAD+ + Phosphate -> 3-Phospho-D-glyceroyl phosphate + H+ + NADH  (cytosol)

10. Phosphoglycerate kinase, EC 2.7.2.3
   3-Phospho-D-glyceroyl phosphate + ADP C10H12N5O10P2 -> 3-Phospho-D-glycerate + ATP C10H12N5O13P3  (cytosol)

11. Phosphoglycerate mutase, EC 5.4.2.1, 5.4.2.11, 5.4.2.12
   3-Phospho-D-glycerate -> D-Glycerate 2-phosphate  (cytosol)

12. Fructose 6-phosphate aldolase, EC 4.1.2
   Dihydroxyacetone + Glyceraldehyde 3-phosphate -> D-Fructose 6-phosphate  (cytosol)

13. Fructose 6-phosphate aldolase, EC 4.1.2
   D-Fructose 6-phosphate -> Dihydroxyacetone + Glyceraldehyde 3-phosphate  (cytosol)

14. Fructose-bisphosphate aldolase, EC 4.1.2.13
   Dihydroxyacetone phosphate + Glyceraldehyde 3-phosphate -> D-Fructose 1,6-bisphosphate  (cytosol)

15. Fructose-bisphosphate aldolase, EC 4.1.2.13
   D-Fructose 1,6-bisphosphate -> Dihydroxyacetone phosphate + Glyceraldehyde 3-phosphate  (cytosol)

16. Triose-phosphate isomerase, EC 5.3.1.1
   Dihydroxyacetone phosphate -> Glyceraldehyde 3-phosphate  (cytosol)

17. Triose-phosphate isomerase, EC 5.3.1.1
   Glyceraldehyde 3-phosphate -> Dihydroxyacetone phosphate  (cytosol)

18. Fructose-bisphosphatase, EC 3.1.3.11
   D-Fructose 1,6-bisphosphate + H2O -> D-Fructose 6-phosphate + Phosphate  (cytosol)

19. Phosphofructokinase, EC 2.7.1.11
   ATP C10H12N5O13P3 + D-Fructose 6-phosphate -> ADP C10H12N5O10P2 + D-Fructose 1,6-bisphosphate + H+  (cytosol)

20. Glucose-6-phosphate isomerase, EC 5.3.1.9
   D-Fructose 6-phosphate -> D-Glucose 6-phosphate  (cytosol)

21. Glucose-6-phosphate phosphatase, EC 3.1.3.58, 3.1.3.9
   D-Glucose 6-phosphate + H2O -> glc-D + Phosphate  (cytosol)

22. Hexokinase (D-glucose:ATP), EC 2.7.1.1, 2.7.1.2
   ATP C10H12N5O13P3 + glc-D -> ADP C10H12N5O10P2 + D-Glucose 6-phosphate + H+  (cytosol)

23. Glucose-6-phosphate isomerase, EC 5.3.1.9
   D-Glucose 6-phosphate -> D-Fructose 6-phosphate  (cytosol)

24. 1,4-alpha-glucan branching enzyme (glycogen -> bglycogen), EC 2.4.1.18
   Glycogen C6H10O5 -> Branching glycogen  (cytosol)

25. Glycogen phosphorylase, EC 2.4.1.1
   Branching glycogen + Phosphate -> D-Glucose 1-phosphate  (cytosol)

26. Glucose-1-phosphate adenylyltransferase, EC 2.7.7.27
   ATP C10H12N5O13P3 + D-Glucose 1-phosphate + H+ -> ADPglucose C16H23N5O15P2 + Diphosphate  (cytosol)

27. Glycogen synthase (ADPGlc), EC 2.4.1.21
   ADPglucose C16H23N5O15P2 -> ADP C10H12N5O10P2 + Glycogen C6H10O5 + H+  (cytosol)

28. Glycogen phosphorylase
   Glycogen C6H10O5 + Phosphate -> D-Glucose 1-phosphate  (cytosol)

29. Glycogen debranching enzyme (bglycogen -> glycogen), EC 2.4.1.18
   Branching glycogen -> Glycogen C6H10O5  (cytosol)

Subsystem: Glycolysis / Gluconeogenesis